AGORA2 Escherichia coli TW06591: Phenylalanine metabolism
Organism: Escherichia coli TW06591
25 reactions and 26 genes.

1. 3-hydroxycinnamate hydroxylase, EC 1.14.13.-
   3-hydroxycinnamic acid + H+ + NADH + O2 => 2,3-dihydroxicinnamic acid + H2O + NAD+  (cytosol)
   Genes: ECTW06591_RS24445
   MetaNetX MNXR156

2. 3-(3-hydroxy-phenyl)propionate hydroxylase, EC 1.14.13.-
   3-(3-hydroxy-phenyl)propionate + H+ + NADH + O2 => 3-(2,3-Dihydroxyphenyl)propanoate + H2O + NAD+  (cytosol)
   Genes: ECTW06591_RS24445
   MetaNetX MNXR162

3. Cinnamate dioxygenase, EC 1.14.12.19, 1.14.12.-
   trans-Cinnamate + H+ + NADH + O2 => cis-3-(3-carboxyethenyl)-3,5-cyclohexadiene-1,2-diol + NAD+  (cytosol)
   Genes: ECTW06591_RS10740 or ECTW06591_RS10735
   MetaNetX MNXR1169

4. 2,3-dihydroxycinnamate dehydrogenase, EC 1.3.1.87
   cis-3-(3-carboxyethenyl)-3,5-cyclohexadiene-1,2-diol + NAD+ => 2,3-dihydroxicinnamic acid + H+ + NADH  (cytosol)
   Genes: ECTW06591_RS10725
   MetaNetX MNXR1546

5. 3-deoxy-D-arabino-heptulosonate 7-phosphate synthetase, EC 4.1.2.15
   D-Erythrose 4-phosphate + H2O + Phosphoenolpyruvate => 2-Dehydro-3-deoxy-D-arabino-heptonate 7-phosphate + phosphate  (cytosol)
   Genes: unknown genes and (ECTW06591_RS22525 or ECTW06591_RS10430 or ECTW06591_RS15605)
   MetaNetX MNXR1486

6. 3-dehydroquinate synthase, EC 4.2.3.4
   2-Dehydro-3-deoxy-D-arabino-heptonate 7-phosphate => 3-Dehydroquinate + phosphate  (cytosol)
   Genes: ECTW06591_RS06635
   MetaNetX MNXR1594

7. 3-dehydroquinate dehydratase, irreversible, EC 4.2.1.10
   3-Dehydroquinate => 3-Dehydroshikimate + H2O  (cytosol)
   Genes: ECTW06591_RS15670
   MetaNetX MNXR55233

8. shikimate dehydrogenase, EC 1.1.1.25
   3-Dehydroshikimate + H+ + NADPH <=> NADP+ + Shikimate  (cytosol)
   Genes: ECTW06591_RS07050 or ECTW06591_RS15675
   MetaNetX MNXR55917

9. shikimate kinase, EC 2.7.1.71
   ATP + Shikimate => ADP + H+ + Shikimate 5-phosphate  (cytosol)
   Genes: 1005515.3.4048_1.peg
   MetaNetX MNXR4842

10. 3-phosphoshikimate 1-carboxyvinyltransferase, EC 2.5.1.19
   Phosphoenolpyruvate + Shikimate 5-phosphate <=> 5-O-(1-Carboxyvinyl)-3-phosphoshikimate + phosphate  (cytosol)
   Genes: 1005515.3.907_6.peg
   MetaNetX MNXR4464

11. chorismate synthase, EC 4.2.3.5
   5-O-(1-Carboxyvinyl)-3-phosphoshikimate => chorismate + phosphate  (cytosol)
   Genes: 1005515.3.2929.peg
   MetaNetX MNXR1160

12. chorismate mutase, EC 5.4.99.5
   chorismate => Prephenate  (cytosol)
   Genes: 1005515.3.3229_10_13.peg or 1005515.3.3230_10_23.peg
   MetaNetX MNXR1159

13. L-arogenate:2-oxoglutarate aminotransferase, EC 2.6.1.57
   L-Arogenate + Oxaloacetate <=> L-aspartate + Prephenate  (cytosol)
   Genes: 1005515.3.2580_20.peg or 1005515.3.4830_16.peg or 1005515.3.5107_21.peg or 1005515.3.5109_21.peg or 1005515.3.928_16_21.peg or 1005515.3.928_16_21.peg
   MetaNetX MNXR8691

14. prephenate dehydratase, EC 4.2.1.51
   H+ + Prephenate => CO2 + H2O + keto-phenylpyruvate  (cytosol)
   Genes: 1005515.3.3229_10_13.peg
   MetaNetX MNXR4404

15. Phenylalanine Transaminase, EC 2.6.1.1, 2.6.1.42, 2.6.1.5, 2.6.1.57, 2.6.1.58, 2.6.1.9
   2-Oxoglutarate + L-phenylalanine <=> L-glutamate + keto-phenylpyruvate  (cytosol)
   Genes: 1005515.3.2580_20.peg or 1005515.3.4830_16.peg or 1005515.3.5107_21.peg or 1005515.3.5109_21.peg or 1005515.3.928_16_21.peg or 1005515.3.928_16_21.peg
   Rhea 25155; KEGG R00694; MetaNetX MNXR102631

16. 2-hydroxy-6-ketonona-2,4-dienedioic acid hydrolase, EC 3.7.1.-
   H2O + 2-Hydroxy-6-oxonona-2,4-diene-1,9-dioate => H+ + 2-Oxopent-4-enoate + Succinate  (cytosol)
   Genes: ECTW06591_RS24435
   MetaNetX MNXR71753

17. 2-oxopent-4-enoate hydratase, EC 4.2.1.80
   H2O + 2-Oxopent-4-enoate => 4-Hydroxy-2-oxopentanoate  (cytosol)
   Genes: ECTW06591_RS24430
   MetaNetX MNXR69594

18. 4-hydroxy-2-oxopentanoate aldolase, EC 4.1.3.39
   4-Hydroxy-2-oxopentanoate => Acetaldehyde + Pyruvate  (cytosol)
   Genes: ECTW06591_RS24420
   MetaNetX MNXR2997

19. 2-hydroxy-6-ketononotrienedioate hydrolase, EC 3.7.1.14
   H2O + 2-hydroxy-6-ketononatrienedioate => Fumarate + H+ + 2-Oxopent-4-enoate  (cytosol)
   Genes: ECTW06591_RS24435
   MetaNetX MNXR79300

20. Melilotate 3-monooxygenase, EC 1.14.13.4
   H+ + Melilotate + NADH + O2 => 3-(2,3-Dihydroxyphenyl)propanoate + H2O + NAD+  (cytosol)
   Genes: ECTW06591_RS24445
   MetaNetX MNXR7422

21. Phenylacetate Coenzyme A Ligase, EC 6.2.1.30
   ATP + CoA + phenylacetate => AMP + phenylacetyl-CoA(4-) + Diphosphate  (cytosol)
   Rhea 20959; KEGG R02539; MetaNetX MNXR102315

22. predicted multicomponent oxygenase/reductase subunit for phenylacetic acid degradation, EC 1.14.13.149
   H2O + O2 + phenylacetyl-CoA(4-) => cis-dihydrodiol derivative of phenylacetyl-CoA  (cytosol)

23. Beta-ketoadipyl-CoA thiolase, EC 2.3.1.16
   CoA + cis-dihydrodiol derivative of phenylacetyl-CoA + H2O => Acetyl-CoA + 3-hydroxyadipyl-CoA  (cytosol)

24. Phenylpropanoate Dioxygenase, EC 1.14.12.19
   H+ + NADH + O2 + Phenylpropanoate => cis-3-(3-carboxyethyl)-3,5-cyclohexadiene-1,2-diol + NAD+  (cytosol)
   Genes: ECTW06591_RS10740 or ECTW06591_RS10735 or (ECTW06591_RS10720 and ECTW06591_RS10730)
   MetaNetX MNXR4410

25. 2,3-dihydroxyphenylpropionate dehydrogenase, EC 1.3.1.87
   cis-3-(3-carboxyethyl)-3,5-cyclohexadiene-1,2-diol + NAD+ => 3-(2,3-Dihydroxyphenyl)propanoate + H+ + NADH  (cytosol)
   Genes: ECTW06591_RS10725
   MetaNetX MNXR1582